# Metabolic pathways - Shewanella sp. WE21 (part 4 of 8)
KEGG pathway shew01100
Organism: Shewanella sp. WE21 (Prokaryotes > Bacteria > other Gammaproteobacteria > Shewanella)
Projected from a reference pathway through KEGG orthologs, so not all of it need apply to this organism.

dTDP-L-Rha biosynthesis, Glc-1P => dTDP-L-Rha (module M00793, complete in this genome):
Step 1: D-Glucose 1-phosphate <=> dTDP-glucose. dTTP + D-Glucose 1-phosphate <=> Diphosphate + dTDP-glucose (R02328, EC 2.7.7.24). Catalysed by glucose-1-phosphate thymidylyltransferase: rfbA (CKQ84_15590).
Step 2: dTDP-glucose <=> dTDP-4-oxo-6-deoxy-D-glucose. dTDP-glucose <=> dTDP-4-oxo-6-deoxy-D-glucose + H2O (R06513, EC 4.2.1.46). Catalysed by dTDP-glucose 4,6-dehydratase: rfbB (CKQ84_15585).
Step 3: dTDP-4-oxo-6-deoxy-D-glucose <=> dTDP-4-dehydro-beta-L-rhamnose (R06514, EC 5.1.3.13). Catalysed by dTDP-4-dehydrorhamnose 3,5-epimerase: rfbC (CKQ84_15945).
Step 4: dTDP-4-dehydro-beta-L-rhamnose <=> dTDP-L-rhamnose. dTDP-L-rhamnose + NADP+ <=> dTDP-4-dehydro-beta-L-rhamnose + NADPH + H+ (R02777, EC 1.1.1.133). Catalysed by dTDP-4-dehydrorhamnose reductase: rfbD (CKQ84_00395).

Glycogen biosynthesis, glucose-1P => glycogen/starch (module M00854, complete in this genome):
Step 1: D-Glucose 1-phosphate <=> UDP-glucose. UTP + D-Glucose 1-phosphate <=> Diphosphate + UDP-glucose (R00289, EC 2.7.7.9). Catalysed by UTP--glucose-1-phosphate uridylyltransferase: galU (CKQ84_00345).
Step 2: UDP-glucose <=> Amylose. Reaction R00292. No gene is listed for this step.
Step 3: From the substrate of step 1: D-Glucose 1-phosphate <=> ADP-glucose. ATP + D-Glucose 1-phosphate <=> Diphosphate + ADP-glucose (R00948, EC 2.7.7.27). Catalysed by glucose-1-phosphate adenylyltransferase: glgC (CKQ84_01030).
Step 4: ADP-glucose <=> Amylose. ADP-glucose + Amylose <=> ADP + Amylose (R02421, EC 2.4.1.21). Catalysed by starch synthase: CKQ84_01025.
Step 5: Amylose <=> Starch (R02110, EC 2.4.1.18). Catalysed by 1,4-alpha-glucan branching enzyme: CKQ84_01045.

Lipoic acid biosynthesis, plants and bacteria, octanoyl-ACP => dihydrolipoyl-E2/H (module M00881, complete in this genome):
Step 1: Octanoyl-[acp] <=> [Lipoyl-carrier protein E2]-N6-octanoyl-L-lysine. Octanoyl-[acp] + Lipoyl-carrier protein E2 <=> [Lipoyl-carrier protein E2]-N6-octanoyl-L-lysine + Acyl-carrier protein (R12427, EC 2.3.1.181). Catalysed by lipoyl(octanoyl) transferase: CKQ84_13425.
Step 2: [Lipoyl-carrier protein E2]-N6-octanoyl-L-lysine <=> Enzyme N6-(dihydrolipoyl)lysine. [Lipoyl-carrier protein E2]-N6-octanoyl-L-lysine + [Fe-S] cluster scaffold protein carrying a [4Fe-4S]2+ cluster + 2 S-Adenosyl-L-methionine + 2 Reduced [2Fe-2S] ferredoxin + 8 H+ <=> Enzyme N6-(dihydrolipoyl)lysine + [Fe-S] cluster scaffold protein + 2 Hydrogen sulfide + 4 Fe2+ + 2 L-Methionine + 2 5'-Deoxyadenosine + 2 Oxidized [2Fe-2S] ferredoxin (R12423, EC 2.8.1.8). Catalysed by lipoyl synthase: lipA (CKQ84_13420).
Step 3: From the substrate of step 1: Octanoyl-[acp] <=> [Glycine cleavage system H]-N6-octanoyl-L-lysine. Octanoyl-[acp] + Glycine cleavage system H <=> [Glycine cleavage system H]-N6-octanoyl-L-lysine + Acyl-carrier protein (R12428, EC 2.3.1.181). Catalysed by lipoyl(octanoyl) transferase: CKQ84_13425.
Step 4: [Glycine cleavage system H]-N6-octanoyl-L-lysine <=> Dihydrolipoylprotein. [Glycine cleavage system H]-N6-octanoyl-L-lysine + [Fe-S] cluster scaffold protein carrying a [4Fe-4S]2+ cluster + 2 S-Adenosyl-L-methionine + 2 Reduced [2Fe-2S] ferredoxin + 8 H+ <=> Dihydrolipoylprotein + [Fe-S] cluster scaffold protein + 2 Hydrogen sulfide + 4 Fe2+ + 2 L-Methionine + 2 5'-Deoxyadenosine + 2 Oxidized [2Fe-2S] ferredoxin (R12424, EC 2.8.1.8). Catalysed by lipoyl synthase: lipA.

UDP-MurNAc biosynthesis, anhMurNAc => UDP-MurNAc (module M00996, complete in this genome):
Step 1: 1,6-Anhydro-N-acetyl-beta-muramate <=> N-Acetylmuramic acid 6-phosphate. ATP + 1,6-Anhydro-N-acetyl-beta-muramate + H2O <=> ADP + N-Acetylmuramic acid 6-phosphate (R12755, EC 2.7.1.170). Catalysed by anhydro-N-acetylmuramic acid kinase: CKQ84_01730.
Step 2: N-Acetylmuramic acid 6-phosphate <=> N-Acetylmuramate. N-Acetylmuramic acid 6-phosphate + H2O <=> N-Acetylmuramate + Orthophosphate (R11785, EC 3.1.3.105). Catalysed by N-acetyl-D-muramate 6-phosphate phosphatase: CKQ84_20360.
Step 3: N-Acetylmuramate <=> N-Acetylmuramic acid alpha-1-phosphate. N-Acetylmuramate + ATP <=> N-Acetylmuramic acid alpha-1-phosphate + ADP (R11024, EC 2.7.1.221). Catalysed by N-acetylmuramate 1-kinase: CKQ84_02545.
Step 4: N-Acetylmuramic acid alpha-1-phosphate <=> UDP-N-acetylmuramate. N-Acetylmuramic acid alpha-1-phosphate + UTP <=> UDP-N-acetylmuramate + Diphosphate (R11025, EC 2.7.7.99). Catalysed by N-acetyl-alpha-D-muramate 1-phosphate uridylyltransferase: CKQ84_02540.

Serine biosynthesis, glycerate-3P => serine (module M00020, complete in this genome):
Step 1: 3-Phospho-D-glycerate <=> 3-Phosphonooxypyruvate. 3-Phospho-D-glycerate + NAD+ <=> 3-Phosphonooxypyruvate + NADH + H+ (R01513, EC 1.1.1.95). Catalysed by D-3-phosphoglycerate dehydrogenase / 2-oxoglutarate reductase: CKQ84_12320.
Step 2: 3-Phosphonooxypyruvate <=> O-Phospho-L-serine. O-Phospho-L-serine + 2-Oxoglutarate <=> 3-Phosphonooxypyruvate + L-Glutamate (R04173, EC 2.6.1.52). Catalysed by phosphoserine aminotransferase: CKQ84_20345.
Step 3: O-Phospho-L-serine <=> L-Serine. O-Phospho-L-serine + H2O <=> L-Serine + Orthophosphate (R00582, EC 3.1.3.3). Catalysed by phosphoserine phosphatase: serB (CKQ84_13765).

Phenylalanine biosynthesis, chorismate => phenylpyruvate => phenylalanine (module M00024, complete in this genome):
Step 1: Chorismate <=> Prephenate (R01715, EC 5.4.99.5). Catalysed by chorismate mutase: CKQ84_18845; chorismate mutase / prephenate dehydratase: CKQ84_01470; chorismate mutase / prephenate dehydrogenase: tyrA (CKQ84_01495).
Step 2: Prephenate <=> Phenylpyruvate. Prephenate <=> Phenylpyruvate + H2O + CO2 (R01373, EC 4.2.1.51). Catalysed by chorismate mutase / prephenate dehydratase: CKQ84_01470.
Step 3: Phenylpyruvate <=> L-Phenylalanine. L-Phenylalanine + 2-Oxoglutarate <=> Phenylpyruvate + L-Glutamate (R00694, EC 2.6.1.1, 2.6.1.57, 2.6.1.9). Catalysed by aspartate aminotransferase: CKQ84_20320; histidinol-phosphate aminotransferase: CKQ84_08395, CKQ84_20980; aromatic-amino-acid transaminase: CKQ84_19685.

Proline biosynthesis, glutamate => proline (module M00015, complete in this genome):
Step 1: L-Glutamate <=> L-Glutamyl 5-phosphate. ATP + L-Glutamate <=> ADP + L-Glutamyl 5-phosphate (R00239, EC 2.7.2.11). Catalysed by glutamate 5-kinase: proB (CKQ84_07190), CKQ84_13190.
Step 2: L-Glutamyl 5-phosphate <=> L-Glutamate 5-semialdehyde. L-Glutamate 5-semialdehyde + Orthophosphate + NADP+ <=> L-Glutamyl 5-phosphate + NADPH + H+ (R03313, EC 1.2.1.41). Catalysed by glutamate-5-semialdehyde dehydrogenase: CKQ84_07195, CKQ84_13195.
Step 3: L-Glutamate 5-semialdehyde <=> (S)-1-Pyrroline-5-carboxylate. L-Glutamate 5-semialdehyde <=> (S)-1-Pyrroline-5-carboxylate + H2O (R03314). Non-enzymatic.
Step 4: (S)-1-Pyrroline-5-carboxylate <=> L-Proline. L-Proline + NADP+ <=> (S)-1-Pyrroline-5-carboxylate + NADPH + H+ (R01251, EC 1.5.1.2). Catalysed by pyrroline-5-carboxylate reductase: CKQ84_14900.

UDP-Glc biosynthesis, Glc => UDP-Glc (module M00549, complete in this genome):
Step 1: alpha-D-Glucose <=> alpha-D-Glucose 6-phosphate. ATP + alpha-D-Glucose <=> ADP + alpha-D-Glucose 6-phosphate (R01786, EC 2.7.1.2). Catalysed by glucokinase: CKQ84_00735.
Step 2: alpha-D-Glucose 6-phosphate <=> D-Glucose 1-phosphate. D-Glucose 1-phosphate <=> alpha-D-Glucose 6-phosphate (R00959, EC 5.4.2.2). Catalysed by phosphoglucomutase: CKQ84_19620.
Step 3: D-Glucose 1-phosphate <=> UDP-glucose. Reaction R00289 (galU), as in step 1 of module M00854.

Betaine biosynthesis, choline => betaine (module M00555, complete in this genome):
Step 1: Choline <=> Betaine aldehyde. Choline + Acceptor <=> Betaine aldehyde + Reduced acceptor (R01025, EC 1.1.99.1). Catalysed by choline dehydrogenase: betA (CKQ84_01075).
Step 2: Betaine aldehyde <=> Betaine. Betaine aldehyde + NAD+ + H2O <=> Betaine + NADH + 2 H+ (R02565, EC 1.2.1.8). Catalysed by betaine-aldehyde dehydrogenase: CKQ84_01080. Alternatively: Betaine aldehyde + NADP+ + H2O <=> Betaine + NADPH + 2 H+ (R02566, EC 1.2.1.8). Catalysed by betaine-aldehyde dehydrogenase: CKQ84_01080.

Phosphatidylethanolamine (PE) biosynthesis, PA => PS => PE (module M00093, complete in this genome):
Step 1: Phosphatidate <=> CDP-diacylglycerol. CTP + Phosphatidate <=> Diphosphate + CDP-diacylglycerol (R01799, EC 2.7.7.41). Catalysed by phosphatidate cytidylyltransferase: CKQ84_00485.
Step 2: CDP-diacylglycerol <=> Phosphatidylserine. CDP-diacylglycerol + L-Serine <=> CMP + Phosphatidylserine (R01800, EC 2.7.8.8). Catalysed by CDP-diacylglycerol---serine O-phosphatidyltransferase: pssA (CKQ84_20250); CDP-diacylglycerol---serine O-phosphatidyltransferase: pssA (CKQ84_02330).
Step 3: Phosphatidylserine <=> Phosphatidylethanolamine. Phosphatidylserine <=> Phosphatidylethanolamine + CO2 (R02055, EC 4.1.1.65). Catalysed by phosphatidylserine decarboxylase: psd (CKQ84_04595).

Arginine biosynthesis, ornithine => arginine (module M00844, complete in this genome):
Step 1: Carbamoyl phosphate + L-Ornithine <=> L-Citrulline. Carbamoyl phosphate + L-Ornithine <=> Orthophosphate + L-Citrulline (R01398, EC 2.1.3.3). Catalysed by ornithine carbamoyltransferase: CKQ84_06215.
Step 2: L-Citrulline + L-Aspartate <=> N-(L-Arginino)succinate. ATP + L-Citrulline + L-Aspartate <=> AMP + Diphosphate + N-(L-Arginino)succinate (R01954, EC 6.3.4.5). Catalysed by argininosuccinate synthase: CKQ84_06210.
Step 3: N-(L-Arginino)succinate <=> L-Arginine + Fumarate. N-(L-Arginino)succinate <=> Fumarate + L-Arginine (R01086, EC 4.3.2.1). Catalysed by argininosuccinate lyase: CKQ84_06205.

Cysteine biosynthesis, serine => cysteine (module M00021, complete in this genome):
Step 1: L-Serine <=> O-Acetyl-L-serine. L-Serine + Acetyl-CoA <=> O-Acetyl-L-serine + CoA (R00586, EC 2.3.1.30). Catalysed by serine O-acetyltransferase: cysE (CKQ84_20830).
Step 2: O-Acetyl-L-serine + Hydrogen sulfide <=> L-Cysteine. O-Acetyl-L-serine + Hydrogen sulfide <=> L-Cysteine + Acetate (R00897, EC 2.5.1.47). Catalysed by cysteine synthase: cysK (CKQ84_17000).

Glutathione biosynthesis, glutamate => glutathione (module M00118, complete in this genome):
Step 1: L-Glutamate <=> gamma-L-Glutamyl-L-cysteine. ATP + L-Glutamate + L-Cysteine <=> ADP + Orthophosphate + gamma-L-Glutamyl-L-cysteine (R00894, EC 6.3.2.2). Catalysed by glutamate---cysteine ligase: CKQ84_02280.
Step 2: gamma-L-Glutamyl-L-cysteine <=> Glutathione. ATP + gamma-L-Glutamyl-L-cysteine + Glycine <=> ADP + Orthophosphate + Glutathione (R00497, EC 6.3.2.3). Catalysed by glutathione synthase: CKQ84_12195.

Phosphate acetyltransferase-acetate kinase pathway, acetyl-CoA => acetate (module M00579, complete in this genome):
Step 1: Acetyl-CoA <=> Acetyl phosphate. Acetyl-CoA + Orthophosphate <=> CoA + Acetyl phosphate (R00230, EC 2.3.1.8). Catalysed by phosphate acetyltransferase: CKQ84_16885.
Step 2: Acetyl phosphate <=> Acetate. ATP + Acetate <=> ADP + Acetyl phosphate (R00315, EC 2.7.2.1). Catalysed by acetate kinase: CKQ84_16890.

Proline degradation, proline => glutamate (module M00970, complete in this genome):
Step 1: L-Proline <=> (S)-1-Pyrroline-5-carboxylate. L-Proline + Quinone <=> (S)-1-Pyrroline-5-carboxylate + Hydroquinone (R01253, EC 1.5.5.2). Catalysed by RHH-type transcriptional regulator, proline utilization regulon repressor / proline dehydrogenase / delta 1-pyrroline-5-carboxylate dehydrogenase: CKQ84_12535.
Step 2: (S)-1-Pyrroline-5-carboxylate <=> L-Glutamate 5-semialdehyde. L-Glutamate 5-semialdehyde <=> (S)-1-Pyrroline-5-carboxylate + H2O (R03314). Non-enzymatic.
Step 3: L-Glutamate 5-semialdehyde <=> L-Glutamate. L-Glutamate 5-semialdehyde + NADP+ + H2O <=> L-Glutamate + NADPH + H+ (R13148, EC 1.2.1.88). Catalysed by RHH-type transcriptional regulator, proline utilization regulon repressor / proline dehydrogenase / delta 1-pyrroline-5-carboxylate dehydrogenase: CKQ84_12535.

UDP-GlcA/GalA biosynthesis, UDP-Glc => UDP-GlcA => UDP-GalA (module M00999, complete in this genome):
Step 1: UDP-glucose <=> UDP-glucuronate. UDP-glucose + H2O + 2 NAD+ <=> UDP-glucuronate + 2 NADH + 2 H+ (R00286, EC 1.1.1.22). Catalysed by UDPglucose 6-dehydrogenase: CKQ84_15650.
Step 2: UDP-glucuronate <=> UDP-D-galacturonate (R01385, EC 5.1.3.6). Catalysed by UDP-glucuronate 4-epimerase: CKQ84_15645.

Reductive pentose phosphate cycle (Calvin cycle) (module M00165, partly present):
Step 1: CO2 + D-Ribulose 1,5-bisphosphate <=> 3-Phospho-D-glycerate. Reaction R00024. No gene is listed for this step.
Step 2: 3-Phospho-D-glycerate <=> 3-Phospho-D-glyceroyl phosphate. Reaction R01512 (pgk), as in step 4 of module M00003.
Step 3: 3-Phospho-D-glyceroyl phosphate <=> D-Glyceraldehyde 3-phosphate. Reaction R01061 (gap), as in step 5 of module M00003.
Step 4: D-Glyceraldehyde 3-phosphate <=> Glycerone phosphate. Reaction R01015 (CKQ84_13650), as in step 6 of module M00003.
Step 5: D-Glyceraldehyde 3-phosphate + Glycerone phosphate <=> D-Fructose 1,6-bisphosphate. Reaction R01068 (CKQ84_03335), as in step 7 of module M00003.
Step 6: D-Fructose 1,6-bisphosphate <=> D-Fructose 6-phosphate. Reaction R00762 (CKQ84_04295), as in step 8 of module M00003.
Step 7: D-Fructose 6-phosphate + D-Glyceraldehyde 3-phosphate <=> D-Erythrose 4-phosphate + D-Xylulose 5-phosphate. Reaction R01067 (tkt), as in step 8 of module M00004.
Step 8: D-Erythrose 4-phosphate + Glycerone phosphate <=> Sedoheptulose 1,7-bisphosphate. Sedoheptulose 1,7-bisphosphate <=> Glycerone phosphate + D-Erythrose 4-phosphate (R01829, EC 4.1.2.13). Catalysed by fructose-bisphosphate aldolase, class II: CKQ84_03335.
Step 9: From the product of step 7: D-Erythrose 4-phosphate + D-Fructose 6-phosphate <=> Sedoheptulose 7-phosphate + D-Glyceraldehyde 3-phosphate. Reaction R08575 (tal), as in step 7 of module M00004.
Step 10: From the product of step 8: Sedoheptulose 1,7-bisphosphate <=> Sedoheptulose 7-phosphate. Reaction R01845. No gene is listed for this step.
Step 11: Sedoheptulose 7-phosphate + D-Glyceraldehyde 3-phosphate <=> D-Ribose 5-phosphate + D-Xylulose 5-phosphate. Reaction R01641 (tkt), as in step 6 of module M00004.
Step 12: D-Ribose 5-phosphate <=> D-Ribulose 5-phosphate. Reaction R01056 (CKQ84_13310), as in step 5 of module M00004.
Step 13: From the product of step 11: D-Xylulose 5-phosphate <=> D-Ribulose 5-phosphate. Reaction R01529 (CKQ84_06140), as in step 4 of module M00004.
Step 14: D-Ribulose 5-phosphate <=> D-Ribulose 1,5-bisphosphate. ATP + D-Ribulose 5-phosphate <=> ADP + D-Ribulose 1,5-bisphosphate (R01523, EC 2.7.1.19). Catalysed by phosphoribulokinase: CKQ84_12395.

Cobalamin biosynthesis, cobyrinate a,c-diamide => cobalamin (module M00122, partly present):
Step 1: Cob(II)yrinate a,c diamide <=> Adenosyl cobyrinate a,c diamide. 2 ATP + 2 Cob(II)yrinate a,c diamide + [Reduced NADPH---hemoprotein reductase] <=> 2 Triphosphate + 2 Adenosyl cobyrinate a,c diamide + [Oxidized NADPH---hemoprotein reductase] (R12184, EC 2.5.1.17). Catalysed by cob(I)alamin adenosyltransferase: cobO (CKQ84_12975).
Step 2: Adenosyl cobyrinate a,c diamide <=> Adenosyl cobyrinate hexaamide. Reaction R05225. No gene is listed for this step.
Step 3: Adenosyl cobyrinate hexaamide <=> Adenosyl cobinamide. ATP + Adenosyl cobyrinate hexaamide + (R)-1-Aminopropan-2-ol <=> ADP + Orthophosphate + Adenosyl cobinamide (R07302, EC 6.3.1.10). Catalysed by adenosylcobinamide-phosphate synthase: CKQ84_01695.
Step 4: Adenosyl cobinamide <=> Adenosyl cobinamide phosphate. Adenosyl cobinamide + ATP <=> Adenosyl cobinamide phosphate + ADP (R05221, EC 2.7.1.156). Catalysed by adenosylcobinamide kinase / adenosylcobinamide-phosphate guanylyltransferase: CKQ84_12965. Alternatively: Adenosyl cobinamide + GTP <=> Adenosyl cobinamide phosphate + GDP (R06558, EC 2.7.1.156). Catalysed by adenosylcobinamide kinase / adenosylcobinamide-phosphate guanylyltransferase: CKQ84_12965.
* Alternative to steps 3-4: Adenosyl cobyrinate hexaamide <=> Adenosyl cobinamide phosphate. Adenosyl cobyrinate hexaamide + D-1-Aminopropan-2-ol O-phosphate + ATP <=> Adenosyl cobinamide phosphate + ADP + Orthophosphate (R06529, EC 6.3.1.10). Catalysed by adenosylcobinamide-phosphate synthase: CKQ84_01695.
Step 5: Adenosyl cobinamide phosphate <=> Adenosine-GDP-cobinamide. Adenosyl cobinamide phosphate + GTP <=> Adenosine-GDP-cobinamide + Diphosphate (R05222, EC 2.7.7.62). Catalysed by adenosylcobinamide kinase / adenosylcobinamide-phosphate guanylyltransferase: CKQ84_12965.
Step 6: New starting compound: Dimethylbenzimidazole <=> N1-(5-Phospho-alpha-D-ribosyl)-5,6-dimethylbenzimidazole. Nicotinate D-ribonucleotide + Dimethylbenzimidazole <=> Nicotinate + N1-(5-Phospho-alpha-D-ribosyl)-5,6-dimethylbenzimidazole + H+ (R04148, EC 2.4.2.21). Catalysed by nicotinate-nucleotide--dimethylbenzimidazole phosphoribosyltransferase: cobT (CKQ84_12955).
Step 7: N1-(5-Phospho-alpha-D-ribosyl)-5,6-dimethylbenzimidazole <=> alpha-Ribazole. N1-(5-Phospho-alpha-D-ribosyl)-5,6-dimethylbenzimidazole + H2O <=> alpha-Ribazole + Orthophosphate (R04594, EC 3.1.3.73). Catalysed by alpha-ribazole phosphatase: CKQ84_12940.
Step 8: Adenosine-GDP-cobinamide + alpha-Ribazole <=> Cobamide coenzyme. Cobamide coenzyme + GMP <=> Adenosine-GDP-cobinamide + alpha-Ribazole (R05223, EC 2.7.8.26). Catalysed by adenosylcobinamide-GDP ribazoletransferase: CKQ84_12960.

Reductive citrate cycle (Arnon-Buchanan cycle) (module M00173, partly present):
Step 1: Acetyl-CoA <=> Pyruvate. Reaction R01196 or R10866. No gene is listed for this step.
Step 2: Pyruvate <=> Phosphoenolpyruvate. ATP + Pyruvate + H2O <=> AMP + Phosphoenolpyruvate + Orthophosphate (R00199, EC 2.7.9.2). Catalysed by pyruvate, water dikinase: CKQ84_21300.
Step 3: Phosphoenolpyruvate <=> Oxaloacetate. Orthophosphate + Oxaloacetate <=> H2O + Phosphoenolpyruvate + CO2 (R00345, EC 4.1.1.31). Catalysed by phosphoenolpyruvate carboxylase: CKQ84_06230.
Step 4: Oxaloacetate <=> (S)-Malate. Reaction R00342 (CKQ84_04120), as in step 10 of module M00009.
Step 5: (S)-Malate <=> Fumarate. Reaction R01082 (CKQ84_18385, fumC), as in step 9 of module M00009.
Step 6: Fumarate <=> Succinate. Reaction R02164 (CKQ84_05490, CKQ84_11230, CKQ84_21440, sdhB, sdhC, sdhD, frdB, CKQ84_05495, CKQ84_05500, CKQ84_11235), as in step 8 of module M00009.
Step 7: Succinate <=> Succinyl-CoA. Reaction R00405 (CKQ84_21415, CKQ84_21420), as in step 7 of module M00009.
Step 8: Succinyl-CoA <=> 2-Oxoglutarate. Reaction R01197. No gene is listed for this step.
Step 9: 2-Oxoglutarate <=> Isocitrate. Reaction R00267 (CKQ84_21230), as in step 3 of module M00009.
Step 10: Isocitrate <=> cis-Aconitate. Reaction R01900 (acnB), as in step 2 of module M00009.
Step 11: cis-Aconitate <=> Citrate. Reaction R01325 (acnB), as in step 2 of module M00009.
Step 12: Citrate <=> (3S)-Citryl-CoA. Reaction R01322. No gene is listed for this step.
Step 13: (3S)-Citryl-CoA <=> Oxaloacetate + Acetyl-CoA. Reaction R00354. No gene is listed for this step.

C5 isoprenoid biosynthesis, non-mevalonate pathway (module M00096, partly present):
Step 1: D-Glyceraldehyde 3-phosphate + Pyruvate <=> 1-Deoxy-D-xylulose 5-phosphate. Pyruvate + D-Glyceraldehyde 3-phosphate <=> 1-Deoxy-D-xylulose 5-phosphate + CO2 (R05636, EC 2.2.1.7). Catalysed by 1-deoxy-D-xylulose-5-phosphate synthase: CKQ84_00925.
Step 2: 1-Deoxy-D-xylulose 5-phosphate <=> 2-C-Methyl-D-erythritol 4-phosphate. 2-C-Methyl-D-erythritol 4-phosphate + NADP+ <=> 1-Deoxy-D-xylulose 5-phosphate + NADPH + H+ (R05688, EC 1.1.1.267). Catalysed by 1-deoxy-D-xylulose-5-phosphate reductoisomerase: CKQ84_00480.
Step 3: 2-C-Methyl-D-erythritol 4-phosphate <=> 4-(Cytidine 5'-diphospho)-2-C-methyl-D-erythritol. 2-C-Methyl-D-erythritol 4-phosphate + CTP <=> 4-(Cytidine 5'-diphospho)-2-C-methyl-D-erythritol + Diphosphate (R05633, EC 2.7.7.60). Catalysed by 2-C-methyl-D-erythritol 4-phosphate cytidylyltransferase: CKQ84_14360.
Step 4: 4-(Cytidine 5'-diphospho)-2-C-methyl-D-erythritol <=> 2-Phospho-4-(cytidine 5'-diphospho)-2-C-methyl-D-erythritol. 4-(Cytidine 5'-diphospho)-2-C-methyl-D-erythritol + ATP <=> 2-Phospho-4-(cytidine 5'-diphospho)-2-C-methyl-D-erythritol + ADP (R05634, EC 2.7.1.148). Catalysed by 4-diphosphocytidyl-2-C-methyl-D-erythritol kinase: CKQ84_03745.
Step 5: 2-Phospho-4-(cytidine 5'-diphospho)-2-C-methyl-D-erythritol <=> 2-C-Methyl-D-erythritol 2,4-cyclodiphosphate. 2-Phospho-4-(cytidine 5'-diphospho)-2-C-methyl-D-erythritol <=> 2-C-Methyl-D-erythritol 2,4-cyclodiphosphate + CMP (R05637, EC 4.6.1.12). Catalysed by 2-C-methyl-D-erythritol 2,4-cyclodiphosphate synthase: CKQ84_14365.
Step 6: 2-C-Methyl-D-erythritol 2,4-cyclodiphosphate <=> 1-Hydroxy-2-methyl-2-butenyl 4-diphosphate. 2-C-Methyl-D-erythritol 2,4-cyclodiphosphate + 2 Reduced ferredoxin <=> 1-Hydroxy-2-methyl-2-butenyl 4-diphosphate + H2O + 2 Oxidized ferredoxin (R08689, EC 1.17.7.1). Catalysed by (E)-4-hydroxy-3-methylbut-2-enyl-diphosphate synthase: CKQ84_15080. Alternatively: 1-Hydroxy-2-methyl-2-butenyl 4-diphosphate + H2O + Oxidized flavodoxin <=> 2-C-Methyl-D-erythritol 2,4-cyclodiphosphate + Reduced flavodoxin (R10859, EC 1.17.7.3). Catalysed by (E)-4-hydroxy-3-methylbut-2-enyl-diphosphate synthase: CKQ84_15080.
Step 7: 1-Hydroxy-2-methyl-2-butenyl 4-diphosphate <=> Isopentenyl diphosphate. 1-Hydroxy-2-methyl-2-butenyl 4-diphosphate + 2 Reduced ferredoxin + 2 H+ <=> Isopentenyl diphosphate + 2 Oxidized ferredoxin + H2O (R05884, EC 1.17.7.4). Catalysed by 4-hydroxy-3-methylbut-2-en-1-yl diphosphate reductase: CKQ84_02150.
Step 8: Isopentenyl diphosphate <=> Dimethylallyl diphosphate. Reaction R01123. No gene is listed for this step.

Pimeloyl-ACP biosynthesis, BioC-BioH pathway, malonyl-ACP => pimeloyl-ACP (module M00572, partly present):
Step 1: Malonyl-[acyl-carrier protein] <=> Malonyl-[acp] methyl ester. S-Adenosyl-L-methionine + Malonyl-[acyl-carrier protein] <=> S-Adenosyl-L-homocysteine + Malonyl-[acp] methyl ester (R09543, EC 2.1.1.197). Catalysed by malonyl-CoA O-methyltransferase: CKQ84_22535.
Step 2: Malonyl-[acp] methyl ester <=> 3-Ketoglutaryl-[acp] methyl ester. Malonyl-[acp] methyl ester + Malonyl-[acyl-carrier protein] <=> 3-Ketoglutaryl-[acp] methyl ester + CO2 + Acyl-carrier protein (R10115, EC 2.3.1.179, 2.3.1.41). Catalysed by 3-oxoacyl-[acyl-carrier-protein] synthase I: CKQ84_10025, CKQ84_16575; 3-oxoacyl-[acyl-carrier-protein] synthase II: CKQ84_10010, fabF.
Step 3: 3-Ketoglutaryl-[acp] methyl ester <=> 3-Hydroxyglutaryl-[acp] methyl ester. 3-Ketoglutaryl-[acp] methyl ester + NADPH + H+ <=> 3-Hydroxyglutaryl-[acp] methyl ester + NADP+ (R10116, EC 1.1.1.100). Catalysed by 3-oxoacyl-[acyl-carrier protein] reductase: fabG, CKQ84_07060, CKQ84_10015.
Step 4: 3-Hydroxyglutaryl-[acp] methyl ester <=> Enoylglutaryl-[acp] methyl ester. 3-Hydroxyglutaryl-[acp] methyl ester <=> Enoylglutaryl-[acp] methyl ester + H2O (R10117, EC 4.2.1.59). Catalysed by 3-hydroxyacyl-[acyl-carrier-protein] dehydratase: fabZ.
Step 5: Enoylglutaryl-[acp] methyl ester <=> Glutaryl-[acp] methyl ester. Reaction R10118. No gene is listed for this step.
Step 6: Glutaryl-[acp] methyl ester <=> 3-Ketopimeloyl-[acp] methyl ester. Glutaryl-[acp] methyl ester + Malonyl-[acyl-carrier protein] <=> 3-Ketopimeloyl-[acp] methyl ester + CO2 + Acyl-carrier protein (R10119, EC 2.3.1.179, 2.3.1.41). Catalysed by 3-oxoacyl-[acyl-carrier-protein] synthase I: CKQ84_10025, CKQ84_16575; 3-oxoacyl-[acyl-carrier-protein] synthase II: CKQ84_10010, fabF.
Step 7: 3-Ketopimeloyl-[acp] methyl ester <=> 3-Hydroxypimeloyl-[acp] methyl ester. 3-Ketopimeloyl-[acp] methyl ester + NADPH + H+ <=> 3-Hydroxypimeloyl-[acp] methyl ester + NADP+ (R10120, EC 1.1.1.100). Catalysed by 3-oxoacyl-[acyl-carrier protein] reductase: fabG, CKQ84_07060, CKQ84_10015.
Step 8: 3-Hydroxypimeloyl-[acp] methyl ester <=> Enoylpimeloyl-[acp] methyl ester. 3-Hydroxypimeloyl-[acp] methyl ester <=> Enoylpimeloyl-[acp] methyl ester + H2O (R10121, EC 4.2.1.59). Catalysed by 3-hydroxyacyl-[acyl-carrier-protein] dehydratase: fabZ.
Step 9: Enoylpimeloyl-[acp] methyl ester <=> Pimeloyl-[acyl-carrier protein] methyl ester. Reaction R10122. No gene is listed for this step.
Step 10: Pimeloyl-[acyl-carrier protein] methyl ester <=> Pimeloyl-[acyl-carrier protein]. Pimeloyl-[acyl-carrier protein] methyl ester + H2O <=> Pimeloyl-[acyl-carrier protein] + Methanol (R09725, EC 3.1.1.85). Catalysed by pimeloyl-[acyl-carrier protein] methyl ester esterase: bioH (CKQ84_06880).

Formaldehyde assimilation, serine pathway (module M00346, partly present):
Step 1: Glycine <=> L-Serine. Reaction R00945 (glyA), as in step 1 of module M00140.
Step 2: L-Serine <=> Hydroxypyruvate. L-Serine + Glyoxylate <=> Hydroxypyruvate + Glycine (R00588, EC 2.6.1.45). Catalysed by alanine-glyoxylate transaminase / serine-glyoxylate transaminase / serine-pyruvate transaminase: CKQ84_05745.
Step 3: Hydroxypyruvate <=> D-Glycerate. D-Glycerate + NAD+ <=> Hydroxypyruvate + NADH + H+ (R01388, EC 1.1.1.29). Catalysed by glycerate dehydrogenase: CKQ84_02525.
Step 4: D-Glycerate <=> 2-Phospho-D-glycerate. D-Glycerate + ATP <=> 2-Phospho-D-glycerate + ADP (R08572, EC 2.7.1.165). Catalysed by glycerate 2-kinase: CKQ84_23560.
Step 5: 2-Phospho-D-glycerate <=> Phosphoenolpyruvate. Reaction R00658 (CKQ84_14135), as in step 2 of module M00003.
Step 6: Phosphoenolpyruvate <=> Oxaloacetate. Reaction R00345 (CKQ84_06230), as in step 3 of module M00173.
Step 7: Oxaloacetate <=> (S)-Malate. Reaction R00342 (CKQ84_04120), as in step 10 of module M00009.
Step 8: (S)-Malate <=> L-Malyl-CoA. Reaction R01256. No gene is listed for this step.
Step 9: L-Malyl-CoA <=> Glyoxylate. Reaction R00473. No gene is listed for this step.
Step 10: Glyoxylate <=> Glycine. Reaction R00588 (CKQ84_05745), as in step 2 of module M00346.

Methionine salvage pathway (module M00034, partly present):
Step 1: L-Methionine <=> S-Adenosyl-L-methionine. Orthophosphate + Diphosphate + S-Adenosyl-L-methionine <=> ATP + L-Methionine + H2O (R00177, EC 2.5.1.6). Catalysed by S-adenosylmethionine synthetase: CKQ84_03355, CKQ84_10595.
Step 2: S-Adenosyl-L-methionine <=> S-Adenosylmethioninamine. S-Adenosyl-L-methionine + H+ <=> S-Adenosylmethioninamine + CO2 (R00178, EC 4.1.1.50). Catalysed by S-adenosylmethionine decarboxylase: CKQ84_22490.
Step 3: S-Adenosylmethioninamine <=> 5'-Methylthioadenosine. S-Adenosylmethioninamine + Putrescine <=> 5'-Methylthioadenosine + Spermidine (R01920, EC 2.5.1.16). Catalysed by spermidine synthase: CKQ84_12585.
Step 4: 5'-Methylthioadenosine <=> 5-Methylthio-D-ribose. 5'-Methylthioadenosine + H2O <=> Adenine + 5-Methylthio-D-ribose (R01401, EC 3.2.2.9). Catalysed by adenosylhomocysteine nucleosidase: CKQ84_01690.
Step 5: 5-Methylthio-D-ribose <=> S-Methyl-5-thio-D-ribose 1-phosphate. Reaction R04143. No gene is listed for this step.
* Alternative to steps 4-5: 5'-Methylthioadenosine <=> S-Methyl-5-thio-D-ribose 1-phosphate. 5'-Methylthioadenosine + Orthophosphate <=> Adenine + S-Methyl-5-thio-D-ribose 1-phosphate (R01402, EC 2.4.2.28). Catalysed by purine-nucleoside/S-methyl-5'-thioadenosine phosphorylase / adenosine deaminase: CKQ84_02345.
Step 6: S-Methyl-5-thio-D-ribose 1-phosphate <=> S-Methyl-5-thio-D-ribulose 1-phosphate. Reaction R04420. No gene is listed for this step.
Step 7: S-Methyl-5-thio-D-ribulose 1-phosphate <=> 2,3-Diketo-5-methylthiopentyl-1-phosphate. Reaction R07392. No gene is listed for this step.
Step 8: 2,3-Diketo-5-methylthiopentyl-1-phosphate <=> 2-Hydroxy-3-keto-5-methylthiopentenyl-1-phosphate. Reaction R07393. No gene is listed for this step.
Step 9: 2-Hydroxy-3-keto-5-methylthiopentenyl-1-phosphate <=> 1,2-Dihydroxy-5-(methylthio)pent-1-en-3-one. Reaction R07394. No gene is listed for this step.
* Alternative to steps 8-9: 2,3-Diketo-5-methylthiopentyl-1-phosphate <=> 1,2-Dihydroxy-5-(methylthio)pent-1-en-3-one. 2,3-Diketo-5-methylthiopentyl-1-phosphate + H2O <=> 1,2-Dihydroxy-5-(methylthio)pent-1-en-3-one + Orthophosphate (R07395, EC 3.1.3.77). Catalysed by enolase-phosphatase E1: mtnC (CKQ84_08650).
Step 10: 1,2-Dihydroxy-5-(methylthio)pent-1-en-3-one <=> 4-Methylthio-2-oxobutanoic acid. Reaction R07364. No gene is listed for this step.
Step 11: 4-Methylthio-2-oxobutanoic acid <=> L-Methionine. 4-Methylthio-2-oxobutanoic acid + L-Glutamate <=> L-Methionine + 2-Oxoglutarate (R07396, EC 2.6.1.57). Catalysed by aromatic-amino-acid transaminase: CKQ84_19685.

Photorespiration (module M00532, partly present):
Step 1: D-Ribulose 1,5-bisphosphate <=> 2-Phosphoglycolate + 3-Phospho-D-glycerate. Reaction R03140. No gene is listed for this step.
Step 2: 2-Phosphoglycolate <=> Glycolate. 2-Phosphoglycolate + H2O <=> Glycolate + Orthophosphate (R01334, EC 3.1.3.18). Catalysed by phosphoglycolate phosphatase: CKQ84_06135, CKQ84_22795.
Step 3: Glycolate + Oxygen <=> Glyoxylate + Hydrogen peroxide. Reaction R00475. No gene is listed for this step.
Step 4: Hydrogen peroxide => Oxygen. 2 Hydrogen peroxide <=> Oxygen + 2 H2O (R00009, EC 1.11.1.6). Catalysed by catalase: CKQ84_02985, CKQ84_09560, CKQ84_23550.
Step 5: From the product of step 3: Glyoxylate + L-Glutamate <=> 2-Oxoglutarate + Glycine. Glycine + 2-Oxoglutarate <=> Glyoxylate + L-Glutamate (R00372, EC 2.6.1.44). Catalysed by alanine-glyoxylate transaminase / serine-glyoxylate transaminase / serine-pyruvate transaminase: CKQ84_05745.
* Alternative to step 5: Glyoxylate <=> Glycine. L-Alanine + Glyoxylate <=> Pyruvate + Glycine (R00369, EC 2.6.1.44). Catalysed by alanine-glyoxylate transaminase / serine-glyoxylate transaminase / serine-pyruvate transaminase: CKQ84_05745.
Step 6: Glycine <=> L-Serine. Reaction R00945 (glyA), as in step 1 of module M00140.
Step 7: L-Serine + Glyoxylate <=> Hydroxypyruvate + Glycine. Reaction R00588 (CKQ84_05745), as in step 2 of module M00346.
Step 8: Hydroxypyruvate <=> D-Glycerate. Reaction R01388 (CKQ84_02525), as in step 3 of module M00346.
Step 9: D-Glycerate <=> 3-Phospho-D-glycerate. Reaction R01514. No gene is listed for this step.
Step 10: From the product of step 7: Glycine <=> Ammonia. Reaction R01221 (CKQ84_04060, lpdA, gcvT, gcvH), as in step 4 of module M00621.

Siroheme biosynthesis, glutamyl-tRNA => siroheme (module M00846, partly present):
Step 1: L-Glutamyl-tRNA(Glu) <=> (S)-4-Amino-5-oxopentanoate. Reaction R04109 (CKQ84_03735), as in step 2 of module M00121.
Step 2: (S)-4-Amino-5-oxopentanoate <=> 5-Aminolevulinate. Reaction R02272 (hemL), as in step 3 of module M00121.
Step 3: 5-Aminolevulinate <=> Porphobilinogen. Reaction R00036 (CKQ84_10465, CKQ84_18040), as in step 4 of module M00121.
Step 4: Porphobilinogen <=> Hydroxymethylbilane. Reaction R00084 (CKQ84_05580), as in step 5 of module M00121.
Step 5: Hydroxymethylbilane <=> Uroporphyrinogen III. Reaction R03165 (CKQ84_05585), as in step 6 of module M00121.
Step 6: Uroporphyrinogen III <=> Precorrin 2. 2 S-Adenosyl-L-methionine + Uroporphyrinogen III <=> 2 S-Adenosyl-L-homocysteine + Precorrin 2 (R03194, EC 2.1.1.107). Catalysed by uroporphyrin-III C-methyltransferase: cobA (CKQ84_12745); uroporphyrin-III C-methyltransferase: CKQ84_05590.
Step 7: Precorrin 2 <=> Sirohydrochlorin. Precorrin 2 + NAD+ <=> Sirohydrochlorin + NADH + H+ (R03947, EC 1.3.1.76). Catalysed by precorrin-2 dehydrogenase: CKQ84_16400.
Step 8: Sirohydrochlorin <=> Siroheme. Reaction R02864. No gene is listed for this step.

PreQ1 biosynthesis, GTP => 7-Aminomethyl-7-deazaguanine (module M00988, partly present):
Step 1: GTP <=> Formamidopyrimidine nucleoside triphosphate. Reaction R00428 (CKQ84_10230), as in step 1 of module M00126.
Step 2: Formamidopyrimidine nucleoside triphosphate <=> 2,5-Diaminopyrimidine nucleoside triphosphate. Reaction R05046 (CKQ84_10230), as in step 2 of module M00126.
